Ascorbate and aldarate metabolism in Escherichia coli P0304816 1
Subsystem of AGORA2 Escherichia coli P0304816 1, a genome-scale metabolic model of Escherichia coli P0304816 1, version 2.01. It holds 6 reactions and 4 genes.

1. L-ascorbate 6-phosphate lactonase (ASCBPL), EC 3.1.1.-
   L-ascorbate-6-phosphate + H2O => 3-keto-L-gulonate-6-phosphate + H+  (cytosol)
   Genes: ECP03048161_RS00780
   MetaNetX MNXR68413

2. galactarate dehydratase (GALCTD), EC 4.2.1.42
   D-Galactarate => 5-Dehydro-4-deoxy-D-glucarate + H2O  (cytosol)
   Genes: ECP03048161_RS06110
   MetaNetX MNXR2498

3. 5-dehydro-4-deoxyglucarate aldolase (GLCRAL), EC 4.1.2.20
   5-Dehydro-4-deoxy-D-glucarate => 2-Hydroxy-3-oxopropanoate + Pyruvate  (cytosol)
   Genes: ECP03048161_RS06120
   MetaNetX MNXR2674

4. 2-dehydro-3-deoxyglucarate aldolase (EC 4.1.2.20) (2DH3DGLCA)
   2-Hydroxy-3-oxopropanoate + Pyruvate <=> 2-Dehydro-3-deoxy-D-glucarate  (cytosol)
   Genes: ECP03048161_RS06120
   MetaNetX MNXR6097

5. glucarate dehydratase (GLCRD), EC 4.2.1.40
   D-glucarate(2-) => 5-Dehydro-4-deoxy-D-glucarate + H2O  (cytosol)
   Genes: ECP03048161_RS07880
   MetaNetX MNXR2675

6. D-glucarate hydro-lyase (GLCRHL), EC 4.2.1.40
   D-glucarate(2-) => 2-Dehydro-3-deoxy-D-glucarate + H2O  (cytosol)
   Genes: ECP03048161_RS07880
   MetaNetX MNXR17798